gapfilled_cpd15540_c0 (C-CoMP-STC/GEM-mit1002): Lysine biosynthesis
Organism: an organism or community that the file does not name
12 reactions and 10 genes.
The model file names no subsystems; reactions are grouped by the subsystem or pathway that their identifiers have in BiGG, VMH, KEGG or MetaCyc, so a group may be only a fragment of its pathway.

- H2O + N-Succinyl-L-2,6-diaminopimelate <-> Succinate + LL-2,6-Diaminopimelate in the cytosol. N-Succinyl-LL-2,6-diaminoheptanedioate amidohydrolase (EC 3.5.1.18), encoded by 1482 or 2663.
- LL-2,6-Diaminopimelate <-> meso-2,6-Diaminopimelate in the cytosol. LL-2,6-Diaminoheptanedioate 2-epimerase (EC 5.1.1.7), encoded by 153.
- ATP + meso-2,6-Diaminopimelate + UDP-N-acetylmuramoyl-L-alanyl-D-glutamate -> ADP + Phosphate + H+ + UDP-N-acetylmuramoyl-L-alanyl-D-gamma-glutamyl-meso-2-6-diaminopimelate in the cytosol. UDP-N-acetylmuramoyl-L-alanyl-D-glutamate:(L)-meso-2,6-diaminoheptanedioate gamma-ligase (ADP-forming) (EC 6.3.2.13), encoded by 2927.
- ATP + Ala-Ala + UDP-N-acetylmuramoyl-L-alanyl-D-gamma-glutamyl-meso-2-6-diaminopimelate -> ADP + Phosphate + H+ + UDP-N-acetylmuramoyl-L-alanyl-D-glutamyl-6-carboxy-L-lysyl-D-alanyl- D-alanine in the cytosol. UDP-N-acetylmuramoyl-L-alanyl-D-glutamyl-meso-2,6-diaminoheptanedioate:D-alanyl-D-alanine ligase(ADP-forming) (EC 6.3.2.10, 6.3.2.15), encoded by 2926.
- H+ + meso-2,6-Diaminopimelate -> CO2 + L-Lysine in the cytosol. meso-2,6-diaminoheptanedioate carboxy-lyase (L-lysine-forming) (EC 4.1.1.20), encoded by 154.
- Pyruvate + L-Aspartate4-semialdehyde <-> H2O + H+ + (2S,4S)-4-Hydroxy-2,3,4,5-tetrahydrodipicolinate in the cytosol. L-aspartate-4-semialdehyde hydro-lyase [adding pyruvate and cyclizing; (2S,4S)-4-hydroxy-2,3,4,5-tetrahydrodipicolinate-forming] (EC 4.3.3.7), encoded by 165 or 2122.
- H2O + NADP + tetrahydrodipicolinate <-> NADPH + H+ + (2S,4S)-4-Hydroxy-2,3,4,5-tetrahydrodipicolinate in the cytosol. 2,3,4,5-tetrahydrodipicolinate:NADP+ 4-oxidoreductase, encoded by 1412.
- H2O + NAD + tetrahydrodipicolinate <-> NADH + H+ + (2S,4S)-4-Hydroxy-2,3,4,5-tetrahydrodipicolinate in the cytosol. 2,3,4,5-tetrahydrodipicolinate:NAD+ 4-oxidoreductase (EC 1.17.1.8), encoded by 1412.
- L-2-Amino-6-oxopimelate -> H2O + H+ + tetrahydrodipicolinate in the cytosol. rxn03012 (EC 3.5.99.-), no gene assigned.
- H2O + Succinyl-CoA + tetrahydrodipicolinate -> CoA + N-Succinyl-L-2-amino-6-oxopimelate in the cytosol. Succinyl-CoA:2,3,4,5-tetrahydropyridine-2,6-dicarboxylate N-succinyltransferase (EC 2.3.1.117), encoded by 975.
- NADP + tetrahydrodipicolinate <-> NADPH + H+ + Dihydrodipicolinate in the cytosol. 2,3,4,5-Tetrahydrodipicolinate:NADP+ oxidoreductase (EC 1.3.1.26), encoded by 1412.
- 2-Oxoglutarate + L-2-Aminoadipate <-> L-Glutamate + 2-Oxoadipate in the cytosol. L-2-Aminoadipate:2-oxoglutarate aminotransferase (EC 2.6.1.39), no gene assigned.